One subsystem of AGORA 1.03 Succinatimonas hippei YIT 12066, a genome-scale metabolic model of Succinatimonas hippei YIT 12066: 21 reactions and 18 genes.

1. glucosamine-1-phosphate N-acetyltransferase, EC 2.3.1.157, 2.3.1.4
   Acetyl-CoA + D-Glucosamine 1-phosphate → N-Acetyl-D-glucosamine 1-phosphate + Coenzyme A + proton  (cytosol)
   Genes: 762983.3.peg.113

2. glutamine synthetase (uaaAgld), EC 6.3.1.2
   ATP + Ammonium + Undecaprenyl-diphospho-N-acetylmuramoyl-(N-acetylglucosamine)-L-alanyl-D-glutamyl-L-lysyl-D-alanyl-D-alanine → ADP + proton + hydrogenphosphate + Undecaprenyl-diphospho-N-acetylmuramoyl-(N-acetylglucosamine)-L-alanyl-D-glutaminyl-L-lysyl-D-alanyl-D-alanine  (cytosol)
   Genes: 762983.3.peg.1079 or 762983.3.peg.651

3. Hexadecanoyl(palmitoyl)-glycerol-3-phosphate O-acyltransferase
   Glycerol 3-phosphate + fa6coa,Iso-C16:0 CoA Isohexadecanoyl-CoA ⇌ 1-hexadecanoyl-sn-glycerol 3-phosphate + Coenzyme A  (cytosol)
   Genes: 762983.3.peg.1263 and 762983.3.peg.375

4. phosphoglucosamine mutase, EC 5.4.2.10
   D-Glucosamine 1-phosphate ⇌ D-Glucosamine 6-phosphate  (cytosol)
   Genes: 762983.3.peg.1993

5. Stearoyl-glycerol-3-phosphate O-acyltransferase
   Glycerol 3-phosphate + Stearoyl-CoA (n-C18:0CoA) → 1-octadecanoyl-sn-glycerol 3-phosphate + Coenzyme A  (cytosol)
   Genes: 762983.3.peg.1263 and 762983.3.peg.375

6. Tetradecanoyl-CoA(myristoyl)-glycerol-3-phosphate O-acyltransferase
   Glycerol 3-phosphate + Tetradecanoyl-CoA (n-C14:0CoA) ⇌ 1-tetradecanoyl-sn-glycerol 3-phosphate + Coenzyme A  (cytosol)
   Genes: 762983.3.peg.1263 and 762983.3.peg.375

7. DTDP-4-Dehydrorhamnose 3, 5-Epimerase, EC 5.1.3.13
   dTDP-4-dehydro-6-deoxy-alpha-D-glucose(2-) → dTDP-4-dehydro-6-deoxy-L-mannose(2-)  (cytosol)
   Genes: 762983.3.peg.1582

8. UDP-N-acetylenolpyruvoylglucosamine reductase, EC 1.3.1.98
   proton + Nicotinamide adenine dinucleotide phosphate - reduced + UDP-N-acetyl-3-O-(1-carboxyvinyl)-D-glucosamine → Nicotinamide adenine dinucleotide phosphate + UDP-N-acetylmuramate  (cytosol)
   Genes: 762983.3.peg.417

9. UDP-N-acetylmuramoyl-L-alanine synthetase, EC 6.3.2.8
   L-alanine + ATP + UDP-N-acetylmuramate → ADP + proton + hydrogenphosphate + UDP-N-acetylmuramoyl-L-alanine  (cytosol)
   Genes: 762983.3.peg.1276

10. UDP-N-acetylmuramoyl-L-alanyl-D-glutamate synthetase, EC 6.3.2.9
   ATP + D-Glutamate + UDP-N-acetylmuramoyl-L-alanine → ADP + proton + hydrogenphosphate + UDP-N-acetylmuramoyl-L-alanyl-D-glutamate  (cytosol)
   Genes: 762983.3.peg.1258

11. UDP-N-acetylmuramoyl-L-alanyl-D-glutamyl-meso-2,6-diaminopimelate synthetase, EC 6.3.2.13
   meso-2,6-Diaminoheptanedioate + ATP + UDP-N-acetylmuramoyl-L-alanyl-D-glutamate → ADP + proton + hydrogenphosphate + UDP-N-acetylmuramoyl-L-alanyl-D-gamma-glutamyl-meso-2,6-diaminopimelate  (cytosol)
   Genes: 762983.3.peg.1255

12. UDP-N-acetylmuramoyl-L-alanyl-D-glutamyl-meso-2,6-diaminopimeloyl-D-alanyl-D-alanine synthetase, EC 6.3.2.10
   D-Alanyl-D-alanine + ATP + UDP-N-acetylmuramoyl-L-alanyl-D-gamma-glutamyl-meso-2,6-diaminopimelate → ADP + proton + hydrogenphosphate + UDP-N-acetylmuramoyl-L-alanyl-D-glutamyl-meso-2,6-diaminopimeloyl-D-alanyl-D-alanine  (cytosol)
   Genes: 762983.3.peg.1256

13. phospho-N-acetylmuramoyl-pentapeptide-transferase (meso-2,6-diaminopimelate), EC 2.7.8.13
   Undecaprenyl phosphate + UDP-N-acetylmuramoyl-L-alanyl-D-glutamyl-meso-2,6-diaminopimeloyl-D-alanyl-D-alanine → Undecaprenyl-diphospho-N-acetylmuramoyl-L-alanyl-D-glutamyl-meso-2,6-diaminopimeloyl-D-alanyl-D-alanine + UMP  (cytosol)
   Genes: 762983.3.peg.1257

14. UDP-N-acetylglucosamine-N-acetylmuramyl-(pentapeptide)pyrophosphoryl-undecaprenol N-acetylglucosamine transferase, EC 2.4.1.227
   UDP-N-acetyl-alpha-D-glucosamine(2-) + Undecaprenyl-diphospho-N-acetylmuramoyl-L-alanyl-D-glutamyl-meso-2,6-diaminopimeloyl-D-alanyl-D-alanine → proton + Undecaprenyl-diphospho-N-acetylmuramoyl-(N-acetylglucosamine)-L-ala-D-glu-meso-2,6-diaminopimeloyl-D-ala-D-ala + UDP  (cytosol)
   Genes: 762983.3.peg.1275

15. glutamine synthetase (uaagmda), EC 6.3.1.2
   ATP + Ammonium + Undecaprenyl-diphospho-N-acetylmuramoyl-(N-acetylglucosamine)-L-ala-D-glu-meso-2,6-diaminopimeloyl-D-ala-D-ala → ADP + proton + hydrogenphosphate + Undecaprenyl-diphospho-N-acetylmuramoyl-(N-acetylglucosamine)-L-alanyl-D-glutaminyl-meso-2,6-diaminopimeloyl-D-alanyl-D-alanine  (cytosol)
   Genes: 762983.3.peg.1079 or 762983.3.peg.651

16. Peptidoglycan subunit synthesis
   Peptidoglycan polymer (n-1 subunits) + proton + Undecaprenyl-diphospho-N-acetylmuramoyl-(N-acetylglucosamine)-L-ala-D-glu-meso-2,6-diaminopimeloyl-D-ala-D-ala → Peptidoglycan polymer (n subunits) + carbon dioxide + Undecaprenyl diphosphate  (cytosol)
   Genes: 762983.3.peg.245 or (762983.3.peg.480 and 762983.3.peg.921)

17. undecaprenyl-diphosphatase
   Water + Undecaprenyl diphosphate → proton + hydrogenphosphate + Undecaprenyl phosphate  (cytosol)
   Genes: 762983.3.peg.197

18. phospho-N-acetylmuramoyl-pentapeptide-transferase (gamma-glutamate), EC 2.7.8.13
   UDP-N-acetylmuramoyl-L-alanyl-gamma-D-glutamyl-L-lysyl-D-alanyl-D-alanine + Undecaprenyl phosphate → Undecaprenyl-diphospho-N-acetylmuramoyl-L-alanyl-gamma-D-glutamyl-L-lysyl-D-alanyl-D-alanine + UMP  (cytosol)
   Genes: 762983.3.peg.1257

19. UDP-N-acetylglucosamine-N-acetylmuramyl-(pentapeptide)pyrophosphoryl-undecaprenol N-acetylglucosamine transferase, EC 2.4.1.227
   Undecaprenyl-diphospho-N-acetylmuramoyl-L-alanyl-gamma-D-glutamyl-L-lysyl-D-alanyl-D-alanine + UDP-N-acetyl-alpha-D-glucosamine(2-) → proton + Undecaprenyl-diphospho-N-acetylmuramoyl-(N-acetylglucosamine)-L-alanyl-gamma-D-glutamyl-L-lysyl-D-alanyl-D-alanine + UDP  (cytosol)
   Genes: 762983.3.peg.1275

20. glutamine synthetase (uaaGgla), EC 6.3.1.2, 6.3.5.-
   ATP + Ammonium + Undecaprenyl-diphospho-N-acetylmuramoyl-(N-acetylglucosamine)-L-alanyl-gamma-D-glutamyl-L-lysyl-D-alanyl-D-alanine → ADP + proton + hydrogenphosphate + Undecaprenyl-diphospho-N-acetylmuramoyl-(N-acetylglucosamine)-L-alanyl-D-isoglutaminyl-L-lysyl-D-alanyl-D-alanine  (cytosol)
   Genes: 762983.3.peg.1079 or 762983.3.peg.651

21. Undecaprenyl diphosphate synthase, EC 2.5.1, 2.5.1.31, 2.5.1.
   Farnesyl diphosphate + 8 Isopentenyl diphosphate → 8 Diphosphate + Undecaprenyl diphosphate  (cytosol)

Genes: 762983.3.peg.113, 762983.3.peg.1079, 762983.3.peg.651, 762983.3.peg.1263, 762983.3.peg.375, 762983.3.peg.1257, 762983.3.peg.245, 762983.3.peg.480, 762983.3.peg.921, 762983.3.peg.1993, 762983.3.peg.1582, 762983.3.peg.1255, 762983.3.peg.1275, 762983.3.peg.1258, 762983.3.peg.1276, 762983.3.peg.417, 762983.3.peg.197, 762983.3.peg.1256

Subsystem: Cell wall biosynthesis